Pathway: Fructose and mannose metabolism - Staphylococcus aureus 502A
KEGG pathway saud00051
Organism: Staphylococcus aureus 502A (Prokaryotes > Bacteria > Bacilli > Staphylococcus)
Projected from a reference pathway through KEGG orthologs, so not all of it need apply to this organism.
Class: Metabolism > Carbohydrate metabolism

Reactions:
* D-Fructose 6-phosphate <=> D-Mannose 6-phosphate. D-Mannose 6-phosphate <=> D-Fructose 6-phosphate (R00772, EC 5.3.1.8). Catalysed by mannose-6-phosphate isomerase: CH52_05795, CH52_08245.
* D-Fructose => D-Fructose 6-phosphate. ATP + D-Fructose <=> ADP + D-Fructose 6-phosphate (R00760, EC 2.7.1.4). Catalysed by fructokinase: CH52_08800.
* D-Fructose 6-phosphate => D-Fructose 1,6-bisphosphate. ATP + D-Fructose 6-phosphate <=> ADP + D-Fructose 1,6-bisphosphate (R00756, EC 2.7.1.11). Catalysed by 6-phosphofructokinase 1: CH52_10615.
* D-Fructose 1,6-bisphosphate => D-Fructose 6-phosphate. D-Fructose 1,6-bisphosphate + H2O <=> D-Fructose 6-phosphate + Orthophosphate (R00762, EC 3.1.3.11). Catalysed by fructose-1,6-bisphosphatase III: CH52_06420.
* D-Fructose 1,6-bisphosphate <=> D-Glyceraldehyde 3-phosphate. D-Fructose 1,6-bisphosphate <=> Glycerone phosphate + D-Glyceraldehyde 3-phosphate (R01068, EC 4.1.2.13). Catalysed by fructose-bisphosphate aldolase, class I: CH52_05975; fructose-bisphosphate aldolase, class II: CH52_08335.
* D-Glyceraldehyde 3-phosphate <=> Glycerone phosphate (R01015, EC 5.3.1.1). Catalysed by triosephosphate isomerase (TIM): tpiA (CH52_01885).
* D-Fructose 1-phosphate <=> Glycerone phosphate + D-Glyceraldehyde (R02568, EC 4.1.2.13). Catalysed by fructose-bisphosphate aldolase, class I: CH52_05975; fructose-bisphosphate aldolase, class II: CH52_08335.
* D-Fructose 1-phosphate => D-Fructose 1,6-bisphosphate. ATP + D-Fructose 1-phosphate <=> ADP + D-Fructose 1,6-bisphosphate (R13203, EC 2.7.1.56). Catalysed by 1-phosphofructokinase: CH52_02270.
* D-Fructose => D-Fructose 1-phosphate. Protein N(pi)-phospho-L-histidine + D-Fructose <=> Protein histidine + D-Fructose 1-phosphate (R03232, EC 2.7.1.202). Catalysed by fructose PTS system EIIBC or EIIC component: CH52_02265.
* D-Mannose => D-Mannose 6-phosphate. Protein N(pi)-phospho-L-histidine + D-Mannose <=> Protein histidine + D-Mannose 6-phosphate (R02630, EC 2.7.1.191). Catalysed by mannose PTS system EIIBCA component: CH52_05800.
* D-Sorbitol <=> D-Fructose. D-Sorbitol + NAD+ <=> D-Fructose + NADH + H+ (R00875, EC 1.1.1.14). Catalysed by L-iditol 2-dehydrogenase: CH52_04475, CH52_04485.
* D-Mannitol 1-phosphate <=> D-Fructose 6-phosphate. D-Mannitol 1-phosphate + NAD+ <=> D-Fructose 6-phosphate + NADH + H+ (R00758, EC 1.1.1.17). Catalysed by mannitol-1-phosphate 5-dehydrogenase: CH52_08190.
* Mannitol => D-Mannitol 1-phosphate. Protein N(pi)-phospho-L-histidine + Mannitol <=> Protein histidine + D-Mannitol 1-phosphate (R02704, EC 2.7.1.197). Catalysed by mannitol PTS system EIIA component: CH52_08195; mannitol PTS system EIICBA or EIICB component: CH52_08205.
